Fatty acid activation in Cryptobacterium curtum DSM 15641
Subsystem of EMBL GEMs Cryptobacterium curtum DSM 15641, a genome-scale metabolic model of Cryptobacterium curtum DSM 15641. It holds 4 reactions and 2 genes.
The model file names no subsystems; reactions are grouped by the subsystem or pathway that their identifiers have in BiGG, VMH, KEGG or MetaCyc, so a group may be only a fragment of its pathway.

reaction | equation | compartment | EC | gene rule | PMID
FACOAL160: Fatty acid  CoA ligase  hexadecanoate | ATP + CoA + Hexadecanoate (n-C16:0) => AMP + Palmitoyl-CoA (n-C16:0CoA) + Diphosphate | cytosol | 6.2.1.3 | WP_012803257.1 or WP_083771579.1 | -
FACOAL161: Fatty acid  CoA ligase  hexadecenoate | ATP + CoA + Hexadecenoate (n-C16:1) => AMP + Hexadecenoyl-CoA (n-C16:1CoA) + Diphosphate | cytosol | - | WP_083771579.1 | -
FACOAL180: Fatty acid  CoA ligase  octadecanoate | ATP + CoA + Octadecanoate (n-C18:0) => AMP + Diphosphate + Stearoyl-CoA (n-C18:0CoA) | cytosol | 6.2.1.3 | WP_012803257.1 | -
FACOAL181: Fatty acid  CoA ligase  octadecenoate | ATP + CoA + Octadecenoate (n-C18:1) => AMP + Octadecenoyl-CoA (n-C18:1CoA) + Diphosphate | cytosol | - | WP_083771579.1 | -

Genes: WP_012803257.1, WP_083771579.1